Lactobacillus nagelii DSM 13675 (Tjmoutinho/Lactobacillus): Starch and sucrose metabolism
Organism: Liquorilactobacillus nagelii DSM 13675
7 reactions and 8 genes.
The model file names no subsystems; reactions are grouped by the subsystem or pathway that their identifiers have in BiGG, VMH, KEGG or MetaCyc, so a group may be only a fragment of its pathway.

1. ATP:alpha-D-glucose-1-phosphate adenylyltransferase, EC 2.7.7.27
   ATP + Glucose-1-phosphate <=> PPi + ADPglucose  (cytosol)
   Genes: 1122150_._3_._peg_._2481 and 1122150_._3_._peg_._2482

2. cellobiose glucohydrolase, EC 3.2.1.21
   H2O + CELB => 2 beta-D-Glucose  (cytosol)
   Genes: 1122150_._3_._peg_._685 or 1122150_._3_._peg_._691

3. 3-phospho-D-glyceroyl-phosphate:alpha-D-glucose-1-phosphate 6-phosphotransferase, EC 2.7.1.106
   H+ + Glucose-1-phosphate + 1,3-Bisphospho-D-glycerate <=> 3-Phosphoglycerate + alpha-D-glucose-1,6-biphosphate  (cytosol)
   Genes: 1122150_._3_._peg_._1589

4. alpha,alpha-Trehalose-6-phosphate phosphoglucohydrolase, EC 3.2.1.122, 3.2.1.93
   H2O + Trehalose 6-phosphate <=> D-Glucose + D-glucose-6-phosphate  (cytosol)
   Genes: 1122150_._3_._peg_._549

5. Maltodextrin glucosidase (maltotriose), EC 2.4.1.8, 3.2.1.20
   H2O + Amylotriose <=> D-Glucose + Maltose  (cytosol)
   Genes: 1122150_._3_._peg_._1233 or 1122150_._3_._peg_._519

6. maltose glucohydrolase, EC 3.2.1.20
   H2O + Maltose => 2 D-Glucose  (cytosol)
   Genes: 1122150_._3_._peg_._1233 or 1122150_._3_._peg_._519

7. cellobiose glucohydrolase, EC 3.2.1.21, 3.2.1.74
   H2O + CELB => 2 D-Glucose  (cytosol)
   Genes: 1122150_._3_._peg_._685 or 1122150_._3_._peg_._691

Genes: 1122150_._3_._peg_._1233, 1122150_._3_._peg_._519, 1122150_._3_._peg_._2481, 1122150_._3_._peg_._2482, 1122150_._3_._peg_._685, 1122150_._3_._peg_._691, 1122150_._3_._peg_._1589, 1122150_._3_._peg_._549